One subsystem of AGORA2 Staphylococcus aureus subsp aureus LGA251, a genome-scale metabolic model of Staphylococcus aureus subsp aureus LGA251, version 2.01: 3 reactions and 8 genes.

1. Superoxide Dismutase, EC 1.15.1.1
   2 H+ + 2 superoxide → Hydrogen peroxide + O2  (cytosol)
   Genes: (SARLGA251_RS00560 or SARLGA251_RS07865) or (SARLGA251_RS00560 or SARLGA251_RS07865)

2. hydrogen peroxide reductase (thioredoxin), EC 1.11.1.7
   Hydrogen peroxide + Reduced thioredoxin → 2 H2O + Oxidized thioredoxin  (cytosol)
   Genes: SARLGA251_RS04050 or SARLGA251_RS09980 or SARLGA251_RS05700 or SARLGA251_RS12820 or SARLGA251_RS04015

3. Hydrogen-Peroxide:Hydrogen-Peroxide Oxidoreductase Ec:1.11.1.6
   2 Hydrogen peroxide → 2 H2O + O2  (cytosol)
   Genes: SARLGA251_RS06695

Subsystem: ROS detoxification